Path2Models BMID000000141124: Nitrotoluene degradation
Organism: Geobacter sp. (strain FRC-32)
1 reaction and 5 genes.
The model assigns no subsystems; reactions are grouped by the KEGG pathway of their KEGG reaction, so a group may be only a fragment of its pathway. Arrows are two-way because the pipeline did not curate directions.

reaction | equation | compartment | EC | gene rule | PMID
MNXR17778_i: R08034 | 2,4-Diamino-6-nitrotoluene ⇌ 2,4-Diamino-6-hydroxylaminotoluene | intracellular | 1.12.7.2, 1.12.99.6, 1.2.7.1, 1.2.7.4, 1.2.99.2, 2.1.1.245 | Geob_0107 or Geob_0108 or Geob_0362 or Geob_1046 or Geob_3278 | -

Genes: Geob_0107, Geob_0108, Geob_0362, Geob_1046, Geob_3278